A KEGG organism pathway
Organism: Breviolum minutum Mf 1.05b.01 (Symbiodinium minutum Mf 1.05b.01) (Eukaryotes > Eukaryota > Sar > Alveolata)
Derived from the reference map by orthology, which does not show that the pathway is active here.

Reaction sequence 1 (genes listed for only part of it):
1. Acetyl-CoA => Malonyl-CoA. ATP + Acetyl-CoA + HCO3- <=> ADP + Orthophosphate + Malonyl-CoA (R00742, EC 6.4.1.2). Catalysed by acetyl-CoA carboxylase / biotin carboxylase 1: symbB.v1.2.007104.t1 (v1.2.007104.t1).
2. Malonyl-CoA => Malonyl-[acyl-carrier protein]. Malonyl-CoA + Acyl-carrier protein <=> CoA + Malonyl-[acyl-carrier protein] (R01626, EC 2.3.1.39). Catalysed by [acyl-carrier-protein] S-malonyltransferase: symbB.v1.2.012467.t1 (v1.2.012467.t1), symbB.v1.2.015532.t1 (v1.2.015532.t1), symbB.v1.2.020811.t1 (v1.2.020811.t1), symbB.v1.2.025940.t1 (v1.2.025940.t1), symbB.v1.2.026318.t1 (v1.2.026318.t1), symbB.v1.2.032358.t1 (v1.2.032358.t1).
3. From the substrate of step 1: Acetyl-CoA => Acetyl-[acyl-carrier protein]. Reaction R01624. No gene is listed for this step.
4. Acetyl-[acyl-carrier protein] + Malonyl-[acyl-carrier protein] => Acetoacetyl-[acp]. Acetyl-[acyl-carrier protein] + Malonyl-[acyl-carrier protein] <=> Acetoacetyl-[acp] + CO2 + Acyl-carrier protein (R04355, EC 2.3.1.179). Catalysed by 3-oxoacyl-[acyl-carrier-protein] synthase II: symbB.v1.2.029479.t1 (v1.2.029479.t1).
* Alternative to steps 3-4: Acetyl-CoA + Malonyl-[acyl-carrier protein] => Acetoacetyl-[acp]. Acetyl-CoA + Malonyl-[acyl-carrier protein] <=> Acetoacetyl-[acp] + CoA + CO2 (R10707, EC 2.3.1.180). Catalysed by 3-oxoacyl-[acyl-carrier-protein] synthase III: symbB.v1.2.039504.t1 (v1.2.039504.t1).

Reaction sequence 2 (genes listed for only part of it):
1. Palmitoyl-CoA => trans-Hexadec-2-enoyl-CoA. Palmitoyl-CoA + FAD <=> trans-Hexadec-2-enoyl-CoA + FADH2 (R01279, EC 1.3.3.6). Catalysed by acyl-CoA oxidase: symbB.v1.2.019398.t1 (v1.2.019398.t1), symbB.v1.2.034764.t1 (v1.2.034764.t1), symbB.v1.2.034764.t2 (v1.2.034764.t2).
2. trans-Hexadec-2-enoyl-CoA <=> (S)-3-Hydroxyhexadecanoyl-CoA. (S)-3-Hydroxyhexadecanoyl-CoA <=> trans-Hexadec-2-enoyl-CoA + H2O (R04738, EC 4.2.1.17). Catalysed by enoyl-CoA hydratase: symbB.v1.2.030139.t1 (v1.2.030139.t1).
3. (S)-3-Hydroxyhexadecanoyl-CoA <=> 3-Oxopalmitoyl-CoA. Reaction R04737. No gene is listed for this step.
4. 3-Oxopalmitoyl-CoA <=> Tetradecanoyl-CoA + Acetyl-CoA. Tetradecanoyl-CoA + Acetyl-CoA <=> CoA + 3-Oxopalmitoyl-CoA (R03991, EC 2.3.1.16). Catalysed by acetyl-CoA acyltransferase 1: symbB.v1.2.036595.t1 (v1.2.036595.t1), symbB.v1.2.036596.t1 (v1.2.036596.t1), symbB.v1.2.036597.t1 (v1.2.036597.t1).
5. Tetradecanoyl-CoA => trans-Tetradec-2-enoyl-CoA. Tetradecanoyl-CoA + FAD <=> trans-Tetradec-2-enoyl-CoA + FADH2 (R03990, EC 1.3.3.6). Catalysed by acyl-CoA oxidase: symbB.v1.2.019398.t1, symbB.v1.2.034764.t1, symbB.v1.2.034764.t2.
6. trans-Tetradec-2-enoyl-CoA <=> (S)-3-Hydroxytetradecanoyl-CoA. (S)-3-Hydroxytetradecanoyl-CoA <=> trans-Tetradec-2-enoyl-CoA + H2O (R04740, EC 4.2.1.17). Catalysed by enoyl-CoA hydratase: symbB.v1.2.030139.t1.
7. (S)-3-Hydroxytetradecanoyl-CoA <=> 3-Oxotetradecanoyl-CoA. Reaction R04739. No gene is listed for this step.
8. 3-Oxotetradecanoyl-CoA <=> Lauroyl-CoA + Acetyl-CoA. Lauroyl-CoA + Acetyl-CoA <=> CoA + 3-Oxotetradecanoyl-CoA (R03858, EC 2.3.1.16). Catalysed by acetyl-CoA acyltransferase 1: symbB.v1.2.036595.t1, symbB.v1.2.036596.t1, symbB.v1.2.036597.t1.
9. Lauroyl-CoA => 2-trans-Dodecenoyl-CoA. Lauroyl-CoA + FAD <=> 2-trans-Dodecenoyl-CoA + FADH2 (R03857, EC 1.3.3.6). Catalysed by acyl-CoA oxidase: symbB.v1.2.019398.t1, symbB.v1.2.034764.t1, symbB.v1.2.034764.t2.
10. 2-trans-Dodecenoyl-CoA <=> (S)-3-Hydroxydodecanoyl-CoA. (S)-3-Hydroxydodecanoyl-CoA <=> 2-trans-Dodecenoyl-CoA + H2O (R04170, EC 4.2.1.17). Catalysed by enoyl-CoA hydratase: symbB.v1.2.030139.t1.
11. (S)-3-Hydroxydodecanoyl-CoA <=> 3-Oxododecanoyl-CoA. Reaction R04741. No gene is listed for this step.
12. 3-Oxododecanoyl-CoA <=> Decanoyl-CoA + Acetyl-CoA. Decanoyl-CoA + Acetyl-CoA <=> CoA + 3-Oxododecanoyl-CoA (R04742, EC 2.3.1.16). Catalysed by acetyl-CoA acyltransferase 1: symbB.v1.2.036595.t1, symbB.v1.2.036596.t1, symbB.v1.2.036597.t1.
13. Decanoyl-CoA => trans-Dec-2-enoyl-CoA. Decanoyl-CoA + FAD <=> trans-Dec-2-enoyl-CoA + FADH2 (R04754, EC 1.3.3.6). Catalysed by acyl-CoA oxidase: symbB.v1.2.019398.t1, symbB.v1.2.034764.t1, symbB.v1.2.034764.t2.
14. trans-Dec-2-enoyl-CoA <=> (S)-Hydroxydecanoyl-CoA. (S)-Hydroxydecanoyl-CoA <=> trans-Dec-2-enoyl-CoA + H2O (R04744, EC 4.2.1.17). Catalysed by enoyl-CoA hydratase: symbB.v1.2.030139.t1.
15. (S)-Hydroxydecanoyl-CoA <=> 3-Oxodecanoyl-CoA. Reaction R04743. No gene is listed for this step.
16. 3-Oxodecanoyl-CoA <=> Octanoyl-CoA + Acetyl-CoA. Octanoyl-CoA + Acetyl-CoA <=> CoA + 3-Oxodecanoyl-CoA (R03778, EC 2.3.1.16). Catalysed by acetyl-CoA acyltransferase 1: symbB.v1.2.036595.t1, symbB.v1.2.036596.t1, symbB.v1.2.036597.t1.
17. Octanoyl-CoA => trans-Oct-2-enoyl-CoA. Octanoyl-CoA + FAD <=> trans-Oct-2-enoyl-CoA + FADH2 (R03777, EC 1.3.3.6). Catalysed by acyl-CoA oxidase: symbB.v1.2.019398.t1, symbB.v1.2.034764.t1, symbB.v1.2.034764.t2.
18. trans-Oct-2-enoyl-CoA <=> (S)-3-Hydroxyoctanoyl-CoA. (S)-3-Hydroxyoctanoyl-CoA <=> trans-Oct-2-enoyl-CoA + H2O (R04746, EC 4.2.1.17). Catalysed by enoyl-CoA hydratase: symbB.v1.2.030139.t1.
19. (S)-3-Hydroxyoctanoyl-CoA <=> 3-Oxooctanoyl-CoA. Reaction R04745. No gene is listed for this step.
20. 3-Oxooctanoyl-CoA <=> Hexanoyl-CoA + Acetyl-CoA. Hexanoyl-CoA + Acetyl-CoA <=> CoA + 3-Oxooctanoyl-CoA (R04747, EC 2.3.1.16). Catalysed by acetyl-CoA acyltransferase 1: symbB.v1.2.036595.t1, symbB.v1.2.036596.t1, symbB.v1.2.036597.t1.
21. Hexanoyl-CoA => trans-Hex-2-enoyl-CoA. Hexanoyl-CoA + FAD <=> trans-Hex-2-enoyl-CoA + FADH2 (R04751, EC 1.3.3.6). Catalysed by acyl-CoA oxidase: symbB.v1.2.019398.t1, symbB.v1.2.034764.t1, symbB.v1.2.034764.t2.
22. trans-Hex-2-enoyl-CoA <=> (S)-Hydroxyhexanoyl-CoA. (S)-Hydroxyhexanoyl-CoA <=> trans-Hex-2-enoyl-CoA + H2O (R04749, EC 4.2.1.17). Catalysed by enoyl-CoA hydratase: symbB.v1.2.030139.t1.
23. (S)-Hydroxyhexanoyl-CoA <=> 3-Oxohexanoyl-CoA. Reaction R04748. No gene is listed for this step.
24. 3-Oxohexanoyl-CoA <=> Butanoyl-CoA + Acetyl-CoA. Acetyl-CoA + Butanoyl-CoA <=> CoA + 3-Oxohexanoyl-CoA (R01177, EC 2.3.1.16, 2.3.1.9). Catalysed by acetyl-CoA C-acetyltransferase: symbB.v1.2.009319.t1 (v1.2.009319.t1); acetyl-CoA acyltransferase 1: symbB.v1.2.036595.t1, symbB.v1.2.036596.t1, symbB.v1.2.036597.t1.
25. Butanoyl-CoA <=> Crotonoyl-CoA. Butanoyl-CoA + FAD <=> FADH2 + Crotonoyl-CoA (R01175, EC 1.3.3.6). Catalysed by acyl-CoA oxidase: symbB.v1.2.019398.t1, symbB.v1.2.034764.t1, symbB.v1.2.034764.t2.
26. Crotonoyl-CoA <=> (S)-3-Hydroxybutanoyl-CoA. (S)-3-Hydroxybutanoyl-CoA <=> Crotonoyl-CoA + H2O (R03026, EC 4.2.1.17). Catalysed by enoyl-CoA hydratase: symbB.v1.2.030139.t1.
27. (S)-3-Hydroxybutanoyl-CoA <=> Acetoacetyl-CoA. Reaction R01975. No gene is listed for this step.
28. Acetoacetyl-CoA <=> Acetyl-CoA. 2 Acetyl-CoA <=> CoA + Acetoacetyl-CoA (R00238, EC 2.3.1.16, 2.3.1.9). Catalysed by acetyl-CoA C-acetyltransferase: symbB.v1.2.009319.t1; acetyl-CoA acyltransferase 1: symbB.v1.2.036595.t1, symbB.v1.2.036596.t1, symbB.v1.2.036597.t1.

Reaction sequence 3 (genes listed for only part of it):
1. (6Z,9Z,12Z,15Z,18Z,21Z)-Tetracosahexaenoyl-CoA => (2E,6Z,9Z,12Z,15Z,18Z,21Z)-Tetracosaheptaenoyl-CoA. (6Z,9Z,12Z,15Z,18Z,21Z)-Tetracosahexaenoyl-CoA + Oxygen <=> (2E,6Z,9Z,12Z,15Z,18Z,21Z)-Tetracosaheptaenoyl-CoA + Hydrogen peroxide (R07934, EC 1.3.3.6). Catalysed by acyl-CoA oxidase: symbB.v1.2.019398.t1, symbB.v1.2.034764.t1, symbB.v1.2.034764.t2.
2. (2E,6Z,9Z,12Z,15Z,18Z,21Z)-Tetracosaheptaenoyl-CoA => (3R,6Z,9Z,12Z,15Z,18Z,21Z)-3-Hydroxytetracosahexaenoyl-CoA. Reaction R07935. No gene is listed for this step.
3. (3R,6Z,9Z,12Z,15Z,18Z,21Z)-3-Hydroxytetracosahexaenoyl-CoA => (6Z,9Z,12Z,15Z,18Z,21Z)-3-Oxotetracosahexaenoyl-CoA. Reaction R07936. No gene is listed for this step.
4. (6Z,9Z,12Z,15Z,18Z,21Z)-3-Oxotetracosahexaenoyl-CoA => (4Z,7Z,10Z,13Z,16Z,19Z)-Docosahexaenoyl-CoA. (4Z,7Z,10Z,13Z,16Z,19Z)-Docosahexaenoyl-CoA + Acetyl-CoA <=> CoA + (6Z,9Z,12Z,15Z,18Z,21Z)-3-Oxotetracosahexaenoyl-CoA (R07937, EC 2.3.1.16). Catalysed by acetyl-CoA acyltransferase 1: symbB.v1.2.036595.t1, symbB.v1.2.036596.t1, symbB.v1.2.036597.t1.
5. New starting compound: (6Z,9Z,12Z,15Z,18Z)-Tetracosapentaenoyl-CoA => (2E,6Z,9Z,12Z,15Z,18Z)-Tetracosahexaenoyl-CoA. (6Z,9Z,12Z,15Z,18Z)-Tetracosapentaenoyl-CoA + Oxygen <=> (2E,6Z,9Z,12Z,15Z,18Z)-Tetracosahexaenoyl-CoA + Hydrogen peroxide (R07950, EC 1.3.3.6). Catalysed by acyl-CoA oxidase: symbB.v1.2.019398.t1, symbB.v1.2.034764.t1, symbB.v1.2.034764.t2.
6. (2E,6Z,9Z,12Z,15Z,18Z)-Tetracosahexaenoyl-CoA => (3R,6Z,9Z,12Z,15Z,18Z)-3-Hydroxytetracosapentaenoyl-CoA. Reaction R07951. No gene is listed for this step.
7. (3R,6Z,9Z,12Z,15Z,18Z)-3-Hydroxytetracosapentaenoyl-CoA => (6Z,9Z,12Z,15Z,18Z)-3-Oxotetracosapentaenoyl-CoA. Reaction R07952. No gene is listed for this step.
8. (6Z,9Z,12Z,15Z,18Z)-3-Oxotetracosapentaenoyl-CoA => (4Z,7Z,10Z,13Z,16Z)-Docosapentaenoyl-CoA. (4Z,7Z,10Z,13Z,16Z)-Docosapentaenoyl-CoA + Acetyl-CoA <=> CoA + (6Z,9Z,12Z,15Z,18Z)-3-Oxotetracosapentaenoyl-CoA (R07953, EC 2.3.1.16). Catalysed by acetyl-CoA acyltransferase 1: symbB.v1.2.036595.t1, symbB.v1.2.036596.t1, symbB.v1.2.036597.t1.

Further reactions:
* (3R)-3-Hydroxybutanoyl-[acyl-carrier protein] => But-2-enoyl-[acyl-carrier protein]. (3R)-3-Hydroxybutanoyl-[acyl-carrier protein] <=> But-2-enoyl-[acyl-carrier protein] + H2O (R04428, EC 4.2.1.59). Catalysed by 3-hydroxyacyl-[acyl-carrier-protein] dehydratase: symbB.v1.2.038204.t1 (v1.2.038204.t1).
* But-2-enoyl-[acyl-carrier protein] => Butyryl-[acp]. Butyryl-[acp] + NAD+ <=> But-2-enoyl-[acyl-carrier protein] + NADH + H+ (R04429, EC 1.3.1.9). Catalysed by enoyl-[acyl-carrier protein] reductase I: symbB.v1.2.033200.t1 (v1.2.033200.t1).
* But-2-enoyl-[acyl-carrier protein] => Butyryl-[acp]. Butyryl-[acp] + NADP+ <=> But-2-enoyl-[acyl-carrier protein] + NADPH + H+ (R04430, EC 1.3.1.10). Catalysed by enoyl-[acyl-carrier protein] reductase I: symbB.v1.2.033200.t1.
* Butyryl-[acp] + Malonyl-[acyl-carrier protein] => 3-Oxohexanoyl-[acp]. Butyryl-[acp] + Malonyl-[acyl-carrier protein] <=> 3-Oxohexanoyl-[acp] + CO2 + Acyl-carrier protein (R04952, EC 2.3.1.179). Catalysed by 3-oxoacyl-[acyl-carrier-protein] synthase II: symbB.v1.2.029479.t1.
* (3R)-3-Hydroxyhexanoyl-[acyl-carrier protein] => trans-Hex-2-enoyl-[acp]. (3R)-3-Hydroxyhexanoyl-[acyl-carrier protein] <=> trans-Hex-2-enoyl-[acp] + H2O (R04954, EC 4.2.1.59). Catalysed by 3-hydroxyacyl-[acyl-carrier-protein] dehydratase: symbB.v1.2.038204.t1.
* trans-Hex-2-enoyl-[acp] => Hexanoyl-[acp]. Hexanoyl-[acp] + NAD+ <=> trans-Hex-2-enoyl-[acp] + NADH + H+ (R04955, EC 1.3.1.9). Catalysed by enoyl-[acyl-carrier protein] reductase I: symbB.v1.2.033200.t1.
* trans-Hex-2-enoyl-[acp] => Hexanoyl-[acp]. Hexanoyl-[acp] + NADP+ <=> trans-Hex-2-enoyl-[acp] + NADPH + H+ (R04956, EC 1.3.1.10). Catalysed by enoyl-[acyl-carrier protein] reductase I: symbB.v1.2.033200.t1.
* Hexanoyl-[acp] + Malonyl-[acyl-carrier protein] => 3-Oxooctanoyl-[acp]. Hexanoyl-[acp] + Malonyl-[acyl-carrier protein] <=> 3-Oxooctanoyl-[acp] + CO2 + Acyl-carrier protein (R04957, EC 2.3.1.179). Catalysed by 3-oxoacyl-[acyl-carrier-protein] synthase II: symbB.v1.2.029479.t1.
* (3R)-3-Hydroxyoctanoyl-[acyl-carrier protein] => trans-Oct-2-enoyl-[acp]. (3R)-3-Hydroxyoctanoyl-[acyl-carrier protein] <=> trans-Oct-2-enoyl-[acp] + H2O (R04537, EC 4.2.1.59). Catalysed by 3-hydroxyacyl-[acyl-carrier-protein] dehydratase: symbB.v1.2.038204.t1.
* trans-Oct-2-enoyl-[acp] => Octanoyl-[acp]. Octanoyl-[acp] + NAD+ <=> trans-Oct-2-enoyl-[acp] + NADH + H+ (R04958, EC 1.3.1.9). Catalysed by enoyl-[acyl-carrier protein] reductase I: symbB.v1.2.033200.t1.
* trans-Oct-2-enoyl-[acp] => Octanoyl-[acp]. Octanoyl-[acp] + NADP+ <=> trans-Oct-2-enoyl-[acp] + NADPH + H+ (R04959, EC 1.3.1.10). Catalysed by enoyl-[acyl-carrier protein] reductase I: symbB.v1.2.033200.t1.
* Octanoyl-[acp] + Malonyl-[acyl-carrier protein] => 3-Oxodecanoyl-[acp]. Octanoyl-[acp] + Malonyl-[acyl-carrier protein] <=> 3-Oxodecanoyl-[acp] + CO2 + Acyl-carrier protein (R04960, EC 2.3.1.179). Catalysed by 3-oxoacyl-[acyl-carrier-protein] synthase II: symbB.v1.2.029479.t1.
* (3R)-3-Hydroxydecanoyl-[acyl-carrier protein] => trans-Dec-2-enoyl-[acp]. (3R)-3-Hydroxydecanoyl-[acyl-carrier protein] <=> trans-Dec-2-enoyl-[acp] + H2O (R04535, EC 4.2.1.59). Catalysed by 3-hydroxyacyl-[acyl-carrier-protein] dehydratase: symbB.v1.2.038204.t1.
* trans-Dec-2-enoyl-[acp] => Decanoyl-[acp]. Decanoyl-[acp] + NAD+ <=> trans-Dec-2-enoyl-[acp] + NADH + H+ (R04961, EC 1.3.1.9). Catalysed by enoyl-[acyl-carrier protein] reductase I: symbB.v1.2.033200.t1.
* trans-Dec-2-enoyl-[acp] => Decanoyl-[acp]. Decanoyl-[acp] + NADP+ <=> trans-Dec-2-enoyl-[acp] + NADPH + H+ (R04962, EC 1.3.1.10). Catalysed by enoyl-[acyl-carrier protein] reductase I: symbB.v1.2.033200.t1.
* Decanoyl-[acp] + Malonyl-[acyl-carrier protein] => 3-Oxododecanoyl-[acp]. Decanoyl-[acp] + Malonyl-[acyl-carrier protein] <=> 3-Oxododecanoyl-[acp] + CO2 + Acyl-carrier protein (R04963, EC 2.3.1.179). Catalysed by 3-oxoacyl-[acyl-carrier-protein] synthase II: symbB.v1.2.029479.t1.
* (3R)-3-Hydroxydodecanoyl-[acyl-carrier protein] => trans-Dodec-2-enoyl-[acp]. (3R)-3-Hydroxydodecanoyl-[acyl-carrier protein] <=> trans-Dodec-2-enoyl-[acp] + H2O (R04965, EC 4.2.1.59). Catalysed by 3-hydroxyacyl-[acyl-carrier-protein] dehydratase: symbB.v1.2.038204.t1.
* trans-Dodec-2-enoyl-[acp] => Dodecanoyl-[acyl-carrier protein]. Dodecanoyl-[acyl-carrier protein] + NAD+ <=> trans-Dodec-2-enoyl-[acp] + NADH + H+ (R04724, EC 1.3.1.9). Catalysed by enoyl-[acyl-carrier protein] reductase I: symbB.v1.2.033200.t1.
* trans-Dodec-2-enoyl-[acp] => Dodecanoyl-[acyl-carrier protein]. Dodecanoyl-[acyl-carrier protein] + NADP+ <=> trans-Dodec-2-enoyl-[acp] + NADPH + H+ (R04725, EC 1.3.1.10). Catalysed by enoyl-[acyl-carrier protein] reductase I: symbB.v1.2.033200.t1.
* Dodecanoyl-[acyl-carrier protein] + Malonyl-[acyl-carrier protein] => 3-Oxotetradecanoyl-[acp]. Dodecanoyl-[acyl-carrier protein] + Malonyl-[acyl-carrier protein] <=> 3-Oxotetradecanoyl-[acp] + CO2 + Acyl-carrier protein (R04726, EC 2.3.1.179). Catalysed by 3-oxoacyl-[acyl-carrier-protein] synthase II: symbB.v1.2.029479.t1.
* (3R)-3-Hydroxytetradecanoyl-[acyl-carrier protein] => trans-Tetradec-2-enoyl-[acp]. (3R)-3-Hydroxytetradecanoyl-[acyl-carrier protein] <=> trans-Tetradec-2-enoyl-[acp] + H2O (R04568, EC 4.2.1.59). Catalysed by 3-hydroxyacyl-[acyl-carrier-protein] dehydratase: symbB.v1.2.038204.t1.
* trans-Tetradec-2-enoyl-[acp] => Tetradecanoyl-[acp]. Tetradecanoyl-[acp] + NAD+ <=> trans-Tetradec-2-enoyl-[acp] + NADH + H+ (R04966, EC 1.3.1.9). Catalysed by enoyl-[acyl-carrier protein] reductase I: symbB.v1.2.033200.t1.
* trans-Tetradec-2-enoyl-[acp] => Tetradecanoyl-[acp]. Tetradecanoyl-[acp] + NADP+ <=> trans-Tetradec-2-enoyl-[acp] + NADPH + H+ (R04967, EC 1.3.1.10). Catalysed by enoyl-[acyl-carrier protein] reductase I: symbB.v1.2.033200.t1.
* Tetradecanoyl-[acp] + Malonyl-[acyl-carrier protein] => 3-Oxohexadecanoyl-[acp]. Tetradecanoyl-[acp] + Malonyl-[acyl-carrier protein] <=> 3-Oxohexadecanoyl-[acp] + CO2 + Acyl-carrier protein (R04968, EC 2.3.1.179). Catalysed by 3-oxoacyl-[acyl-carrier-protein] synthase II: symbB.v1.2.029479.t1.
* (3R)-3-Hydroxypalmitoyl-[acyl-carrier protein] => trans-Hexadec-2-enoyl-[acp]. (3R)-3-Hydroxypalmitoyl-[acyl-carrier protein] <=> trans-Hexadec-2-enoyl-[acp] + H2O (R04544, EC 4.2.1.59). Catalysed by 3-hydroxyacyl-[acyl-carrier-protein] dehydratase: symbB.v1.2.038204.t1.
* trans-Hexadec-2-enoyl-[acp] => Hexadecanoyl-[acp]. Hexadecanoyl-[acp] + NAD+ <=> trans-Hexadec-2-enoyl-[acp] + NADH + H+ (R04969, EC 1.3.1.9). Catalysed by enoyl-[acyl-carrier protein] reductase I: symbB.v1.2.033200.t1.
* trans-Hexadec-2-enoyl-[acp] => Hexadecanoyl-[acp]. Hexadecanoyl-[acp] + NADP+ <=> trans-Hexadec-2-enoyl-[acp] + NADPH + H+ (R04970, EC 1.3.1.10). Catalysed by enoyl-[acyl-carrier protein] reductase I: symbB.v1.2.033200.t1.
* Hexadecanoic acid => Palmitoyl-CoA. ATP + Hexadecanoic acid + CoA <=> AMP + Palmitoyl-CoA + Diphosphate (R01280, EC 6.2.1.3). Catalysed by long-chain-fatty-acid---CoA ligase: symbB.v1.2.022102.t1 (v1.2.022102.t1), symbB.v1.2.025586.t1 (v1.2.025586.t1), symbB.v1.2.025587.t1 (v1.2.025587.t1), symbB.v1.2.032971.t1 (v1.2.032971.t1); long-chain-fatty-acid---CoA ligase: symbB.v1.2.020738.t1 (v1.2.020738.t1), symbB.v1.2.020738.t2 (v1.2.020738.t2), symbB.v1.2.032064.t1 (v1.2.032064.t1), symbB.v1.2.032592.t1 (v1.2.032592.t1), symbB.v1.2.038869.t1 (v1.2.038869.t1).
* Hexadecanoyl-[acp] => 3-Oxostearoyl-[acp]. Hexadecanoyl-[acp] + Malonyl-[acyl-carrier protein] <=> 3-Oxostearoyl-[acp] + Acyl-carrier protein + CO2 (R07762, EC 2.3.1.179, 2.3.1.199). Catalysed by 3-oxoacyl-[acyl-carrier-protein] synthase II: symbB.v1.2.029479.t1; elongation of very long chain fatty acids protein 6: symbB.v1.2.033476.t1 (v1.2.033476.t1).
* (3R)-3-Hydroxyoctadecanoyl-[acyl-carrier protein] => (2E)-Octadecenoyl-[acp]. (3R)-3-Hydroxyoctadecanoyl-[acyl-carrier protein] <=> (2E)-Octadecenoyl-[acp] + H2O (R07764, EC 2.3.1.-, 4.2.1.-). Catalysed by 3-hydroxyacyl-[acyl-carrier-protein] dehydratase: symbB.v1.2.038204.t1.
* (2E)-Octadecenoyl-[acp] => Octadecanoyl-[acyl-carrier protein]. (2E)-Octadecenoyl-[acp] + NADH + H+ <=> Octadecanoyl-[acyl-carrier protein] + NAD+ (R07765, EC 1.3.1.9). Catalysed by enoyl-[acyl-carrier protein] reductase I: symbB.v1.2.033200.t1.
* Palmitoyl-CoA => Hexadecanoic acid. Palmitoyl-CoA + H2O <=> CoA + Hexadecanoic acid (R01274, EC 3.1.2.22). Catalysed by palmitoyl-protein thioesterase: symbB.v1.2.004002.t1 (v1.2.004002.t1).
* Palmitoyl-CoA => 3-Oxostearoyl-CoA. Malonyl-CoA + Palmitoyl-CoA <=> 3-Oxostearoyl-CoA + CoA + CO2 (R07758, EC 2.3.1.199). Catalysed by elongation of very long chain fatty acids protein 6: symbB.v1.2.033476.t1.
* Links Stearoyl-CoA and Oleoyl-CoA. Stearoyl-CoA + 2 Ferrocytochrome b5 + Oxygen + 2 H+ <=> Oleoyl-CoA + 2 Ferricytochrome b5 + 2 H2O (R02222, EC 1.14.19.1). Catalysed by stearoyl-CoA desaturase (Delta-9 desaturase): symbB.v1.2.021259.t1 (v1.2.021259.t1).
* Malonate => Malonyl-CoA. ATP + Malonate + CoA <=> AMP + Diphosphate + Malonyl-CoA (R12300, EC 6.2.1.76, 6.2.1.-). Catalysed by malonyl-CoA/methylmalonyl-CoA synthetase: symbB.v1.2.017530.t1 (v1.2.017530.t1), symbB.v1.2.017530.t2 (v1.2.017530.t2), symbB.v1.2.017530.t3 (v1.2.017530.t3).

The pathway described above: Fatty acid metabolism - Breviolum minutum Mf 1.05b.01 (Symbiodinium minutum Mf 1.05b.01)
KEGG pathway smin01212
Class: Pathway map

Modules complete in this genome:
* beta-Oxidation, acyl-CoA synthesis (M00086)
* Fatty acid biosynthesis, initiation (M00082)
